Lactobacillus fermentum Lf1 (Tjmoutinho/Lactobacillus): One carbon pool by folate
Organism: Limosilactobacillus fermentum Lf1
9 reactions and 6 genes.
The model file names no subsystems; reactions are grouped by the subsystem or pathway that their identifiers have in BiGG, VMH, KEGG or MetaCyc, so a group may be only a fragment of its pathway.

1. 5,10-methylenetetrahydrofolate:NADP+ oxidoreductase (rxn00907_c), EC 1.5.1.5
   NADP + 5-10-Methylenetetrahydrofolate <=> NADPH + 5-10-Methenyltetrahydrofolate  (cytosol)
   Genes: 1318629_._3_._peg_._1161 and 1318629_._3_._peg_._1161

2. 5,10-Methenyltetrahydrofolate 5-hydrolase(decyclizing) (rxn01211_c), EC 3.5.4.9
   H2O + 5-10-Methenyltetrahydrofolate <=> H+ + 10-Formyltetrahydrofolate  (cytosol)
   Genes: 1318629_._3_._peg_._104 or (1318629_._3_._peg_._1161 and 1318629_._3_._peg_._1161)

3. Formate:tetrahydrofolate ligase (ADP-forming) (rxn00690_c), EC 6.3.4.3
   ATP + Formate + Tetrahydrofolate <=> ADP + Phosphate + 10-Formyltetrahydrofolate  (cytosol)
   Genes: 1318629_._3_._peg_._104

4. rxn03005 (rxn03005_c), EC 2.1.2.2
   2 H+ + Tetrahydrofolate + N-Formyl-GAR <=> H2O + 5-10-Methenyltetrahydrofolate + GAR  (cytosol)
   Genes: 1318629_._3_._peg_._116

5. S-Aminomethyldihydrolipoylprotein:(6S)-tetrahydrofolate aminomethyltransferase (ammonia-forming) (rxn01652_c), EC 2.1.2.10
   H2O + 5-10-Methenyltetrahydrofolate <=> H+ + 5-Formyltetrahydrofolate  (cytosol)
   Genes: 1318629_._3_._peg_._116

6. 5-Formyltetrahydrofolate:L-glutamate N-formiminotransferase (rxn02283_c), EC 2.1.2.5
   L-Glutamate + 5-Formyltetrahydrofolate <=> H+ + Tetrahydrofolate + N-Formyl-L-glutamate  (cytosol)
   Genes: 1318629_._3_._peg_._1149

7. 5,6,7,8-Tetrahydrofolate:NADP+ oxidoreductase (rxn00686_c), EC 1.5.1.3
   NADP + Tetrahydrofolate <=> NADPH + H+ + Dihydrofolate  (cytosol)
   Genes: 1318629_._3_._peg_._811

8. Dihydrofolate:NADP+ oxidoreductase (rxn01602_c), EC 1.5.1.3
   NADP + Dihydrofolate <=> NADPH + H+ + Folate  (cytosol)
   Genes: 1318629_._3_._peg_._811

9. 5-Formyltetrahydrofolate cyclo-ligase (ADP-forming) (rxn01653_c), EC 6.3.3.2
   ATP + 5-Formyltetrahydrofolate => ADP + Phosphate + 5-10-Methenyltetrahydrofolate  (cytosol)
   Genes: 1318629_._3_._peg_._1180